Tetrahydromonapterin Biosynthesis (SMP0469613)

Organism: Buchnera aphidicola str. Bp (Baizongia pistaciae)
Category: Metabolite Pathway / Metabolic
Propagated by homology from SMP0002057

Summary:
This pathway demonstrates the biosynthesis of tetrahydromonapterin in E.coli. However, it is still unclear about biological role of tetrahydromonapterin. GTP cyclohydrolase 1 generates formic acid and 7,8-dihydroneopterin 3'-triphosphate with cofactor GTP and water. 7,8-dihydroneopterin 3'-triphosphate is converted to dihydromonapterin-triphosphate by d-erythro-7,8-dihydroneopterin triphosphate epimerase (folX). Later, dihydromonapterin-triphosphate is hydroxylated to dihydromethysticin, and eventually form tetrahydromonapterin via dihydromonapterin reductase (folM) with cofactor NADPH.